Pathway: Nitrotoluene degradation - Burkholderia oklahomensis C6786
KEGG pathway boc00633
Organism: Burkholderia oklahomensis C6786 (Prokaryotes > Bacteria > Betaproteobacteria > Burkholderia)
The steps and any description are KEGG's general ones. This genome's genes are matched to them by orthology.
Class: Metabolism > Xenobiotics biodegradation and metabolism

Reactions
* Trinitrotoluene => 4-Hydroxylamino-2,6-dinitrotoluene. Trinitrotoluene + 2 NADPH + 2 H+ <=> 4-Hydroxylamino-2,6-dinitrotoluene + 2 NADP+ + H2O (R08014, EC 1.-.-.-). Catalysed by N-ethylmaleimide reductase: BG90_3079, BG90_4574, BG90_6070.
* Trinitrotoluene => 4-Hydroxylamino-2,6-dinitrotoluene. Trinitrotoluene + 2 NADH + 2 H+ <=> 4-Hydroxylamino-2,6-dinitrotoluene + 2 NAD+ + H2O (R08017, EC 1.-.-.-). Catalysed by N-ethylmaleimide reductase: BG90_3079, BG90_4574, BG90_6070.
* Trinitrotoluene => 2-Hydroxylamino-4,6-dinitrotoluene. Trinitrotoluene + 2 NADH + 2 H+ <=> 2-Hydroxylamino-4,6-dinitrotoluene + 2 NAD+ + H2O (R08042, EC 1.-.-.-). Catalysed by N-ethylmaleimide reductase: BG90_3079, BG90_4574, BG90_6070.
